hydroxylated fatty acid biosynthesis (plants) in Phytophthora infestans
Subsystem of 16bestgem Phytophthora infestans, a genome-scale metabolic model of Phytophthora infestans. It holds 22 reactions and 24 genes.

- malonyl-CoA + oleoyl-CoA + H+ -> (11Z)-3-oxoicosa-11-enoyl-CoA + CO2 + coenzyme A in the cytosol. 3-oxo-(11Z)-icos-11-enoyl-CoA synthase, encoded by (PITG_06910T0) or (PITG_01411T0) or (PITG_16761T0 and PITG_16760T0 and PITG_13178T0 and PITG_13177T0) or (PITG_01358T0) or (PITG_16761T0 and PITG_16760T0 and PITG_13177T0) or (PITG_13178T0).
- (11Z)-3-oxoicosa-11-enoyl-CoA + NADPH + H+ -> 3R-hydroxy-(11Z)-eicos-11-enoyl-CoA + NADP+ in the cytosol. RXN-14484, encoded by (PITG_00127T0) or (PITG_02348T0 and PITG_02369T0) or (PITG_02348T0).
- 3R-hydroxy-(11Z)-eicos-11-enoyl-CoA -> (2E,11Z)-icosa-2,11-dienoyl-CoA + H2O in the cytosol. RXN-14485, encoded by PITG_14831T0.
- (2E,11Z)-icosa-2,11-dienoyl-CoA + NADPH + H+ -> (11Z)-icosenoyl-CoA + NADP+ in the cytosol. RXN-14486, encoded by (PITG_04333T0) or (PITG_07839T0) or (PITG_18475T0).
- (11Z)-icosenoyl-CoA + a glycerolipid <-> a [glycerolipid]-(11Z)-eicosenoate + coenzyme A in the cytosol. RXN-16158, encoded by (PITG_18374T0) or (PITG_02011T0) or (PITG_01330T0 and PITG_01332T0) or (PITG_07077T0) or (PITG_01330T0) or (PITG_01332T0) or (PITG_01330T0 and PITG_07077T0 and PITG_01332T0) or (PITG_07074T0) or (PITG_00072T0) or (PITG_07076T0).
- a [glycerolipid]-(11Z)-eicosenoate + 2 a ferrocytochrome b5 + dioxygen + 2 H+ -> a [glycerolipid]-lesquerolate + 2 a ferricytochrome b5 + H2O in the cytosol. oleoyl-CoA 12-hydroxylase, encoded by PITG_08704T0.
- a [glycerolipid]-lesquerolate + dioxygen + 2 a ferrocytochrome b5 + 2 H+ -> a [glycerolipid]-auricolate + 2 H2O + 2 a ferricytochrome b5 in the cytosol. RXN-14491, encoded by PITG_10063T0.
- auricoloyl-CoA + a glycerolipid <-> a [glycerolipid]-auricolate + coenzyme A in the cytosol. RXN-16157, encoded by (PITG_01330T0 and PITG_07077T0 and PITG_01332T0) or (PITG_01330T0 and PITG_01332T0) or (PITG_18374T0) or (PITG_02011T0) or (PITG_07074T0) or (PITG_07077T0) or (PITG_01332T0) or (PITG_01330T0) or (PITG_00072T0) or (PITG_07076T0).
- malonyl-CoA + ricinoleoyl-CoA + H+ -> 3-oxo-lesqueroloyl-CoA + coenzyme A + CO2 in the cytosol. 3-oxo-lesqueroloyl-CoA synthase, encoded by (PITG_16761T0 and PITG_16760T0 and PITG_13178T0 and PITG_13177T0) or (PITG_06910T0) or (PITG_01411T0) or (PITG_01358T0) or (PITG_16761T0 and PITG_16760T0 and PITG_13177T0) or (PITG_13178T0).
- 3-oxo-lesqueroloyl-CoA + NADPH + H+ -> 3R-hydroxy-lesqueroloyl-CoA + NADP+ in the cytosol. 3-oxo-lesqueroloyl-CoA reductase, encoded by (PITG_00127T0) or (PITG_02348T0 and PITG_02369T0) or (PITG_02348T0).
- 3R-hydroxy-lesqueroloyl-CoA -> trans-lesqueroloyl-CoA + H2O in the cytosol. 3-hydroxy-lesqueroloyl-CoA dehydratase, encoded by PITG_14831T0.
- trans-lesqueroloyl-CoA + NADPH + H+ -> lesqueroloyl-CoA + NADP+ in the cytosol. trans-lesqueroloyl-CoA reductase, encoded by (PITG_07839T0) or (PITG_04333T0) or (PITG_18475T0).
- lesqueroloyl-CoA + a glycerolipid -> a [glycerolipid]-lesquerolate + coenzyme A in the cytosol. RXN-16152, encoded by (PITG_18374T0) or (PITG_01330T0 and PITG_01332T0) or (PITG_02011T0) or (PITG_07077T0) or (PITG_01330T0) or (PITG_01332T0) or (PITG_01330T0 and PITG_07077T0 and PITG_01332T0) or (PITG_07074T0) or (PITG_00072T0) or (PITG_07076T0).
- densipoloyl-CoA + a glycerolipid <-> a [glycerolipid]-densipolate + coenzyme A in the cytosol. RXN-16150, encoded by (PITG_01330T0 and PITG_07077T0 and PITG_01332T0) or (PITG_01330T0 and PITG_01332T0) or (PITG_18374T0) or (PITG_02011T0) or (PITG_07074T0) or (PITG_07077T0) or (PITG_01332T0) or (PITG_01330T0) or (PITG_00072T0) or (PITG_07076T0).
- ricinoleoyl-CoA + a glycerolipid <-> a [glycerolipid]-ricinoleate + coenzyme A in the cytosol. RXN-16151, encoded by (PITG_01330T0 and PITG_07077T0 and PITG_01332T0) or (PITG_01330T0 and PITG_01332T0) or (PITG_18374T0) or (PITG_02011T0) or (PITG_07074T0) or (PITG_07077T0) or (PITG_01332T0) or (PITG_01330T0) or (PITG_00072T0) or (PITG_07076T0).
- a [glycerolipid]-ricinoleate + dioxygen + 2 a ferrocytochrome b5 + 2 H+ -> a [glycerolipid]-densipolate + 2 H2O + 2 a ferricytochrome b5 in the cytosol. RXN-16149, encoded by PITG_10063T0.
- malonyl-CoA + densipoloyl-CoA + H+ -> 3-oxoauricoloyl-CoA + coenzyme A + CO2 in the cytosol. RXN-16153, encoded by (PITG_01411T0) or (PITG_06910T0) or (PITG_16761T0 and PITG_16760T0 and PITG_13178T0 and PITG_13177T0) or (PITG_01358T0) or (PITG_16761T0 and PITG_16760T0 and PITG_13177T0) or (PITG_13178T0).
- 3-oxoauricoloyl-CoA + NADPH + H+ -> (3R)-hydroxy-auricoloyl-CoA + NADP+ in the cytosol. RXN-16154, encoded by (PITG_00127T0) or (PITG_02348T0 and PITG_02369T0) or (PITG_02348T0).
- (3R)-hydroxy-auricoloyl-CoA -> (2E,11Z,17Z)-14R-hydroxy-icosa-11,17-trienoyl-CoA + H2O in the cytosol. RXN-16155, encoded by PITG_14831T0.
- (2E,11Z,17Z)-14R-hydroxy-icosa-11,17-trienoyl-CoA + NADPH + H+ -> auricoloyl-CoA + NADP+ in the cytosol. RXN-16156, encoded by (PITG_04333T0) or (PITG_07839T0) or (PITG_18475T0).
- oleoyl-CoA + a glycerolipid <-> a [glycerolipid]-oleate + coenzyme A in the cytosol. RXN-9670, encoded by (PITG_18374T0) or (PITG_02011T0) or (PITG_01330T0 and PITG_01332T0) or (PITG_07077T0) or (PITG_01330T0) or (PITG_01332T0) or (PITG_01330T0 and PITG_07077T0 and PITG_01332T0) or (PITG_07074T0) or (PITG_00072T0) or (PITG_07076T0).
- a [glycerolipid]-oleate + dioxygen + 2 a ferrocytochrome b5 + 2 H+ -> a [glycerolipid]-ricinoleate + H2O + 2 a ferricytochrome b5 in the cytosol. RXN-16148, encoded by PITG_08704T0.